Pathway: Biosynthesis of cofactors - Rhizobium tumorigenes (part 2 of 2)
KEGG pathway rtu01240
Organism: Rhizobium tumorigenes (Prokaryotes > Bacteria > Alphaproteobacteria > Rhizobium)
The steps and any description are KEGG's general ones. This genome's genes are matched to them by orthology.

Pimeloyl-ACP biosynthesis, BioC-BioH pathway, malonyl-ACP => pimeloyl-ACP (module M00572, partly present):
(5) Enoylglutaryl-[acp] methyl ester => Glutaryl-[acp] methyl ester. Enoylglutaryl-[acp] methyl ester + NADPH + H+ <=> Glutaryl-[acp] methyl ester + NADP+ (R10118, EC 1.3.1.10). Catalysed by enoyl-[acyl-carrier protein] reductase I: fabI (PR017_02340), fabI (PR017_13325).
(6) Glutaryl-[acp] methyl ester => 3-Ketopimeloyl-[acp] methyl ester. Glutaryl-[acp] methyl ester + Malonyl-[acyl-carrier protein] <=> 3-Ketopimeloyl-[acp] methyl ester + CO2 + Acyl-carrier protein (R10119, EC 2.3.1.179, 2.3.1.41). Catalysed by 3-oxoacyl-[acyl-carrier-protein] synthase I: fabB; 3-oxoacyl-[acyl-carrier-protein] synthase II: fabF, PR017_08510, PR017_08515.
(7) 3-Ketopimeloyl-[acp] methyl ester => 3-Hydroxypimeloyl-[acp] methyl ester. 3-Ketopimeloyl-[acp] methyl ester + NADPH + H+ <=> 3-Hydroxypimeloyl-[acp] methyl ester + NADP+ (R10120, EC 1.1.1.100). Catalysed by 3-oxoacyl-[acyl-carrier protein] reductase: PR017_03760, fabG, PR017_13575, PR017_14220, PR017_16495, PR017_18315, PR017_18705, PR017_21330, PR017_24145, PR017_24410, PR017_28085.
(8) 3-Hydroxypimeloyl-[acp] methyl ester => Enoylpimeloyl-[acp] methyl ester. 3-Hydroxypimeloyl-[acp] methyl ester <=> Enoylpimeloyl-[acp] methyl ester + H2O (R10121, EC 4.2.1.59). Catalysed by 3-hydroxyacyl-[acyl-carrier-protein] dehydratase: fabZ, PR017_08520.
(9) Enoylpimeloyl-[acp] methyl ester => Pimeloyl-[acyl-carrier protein] methyl ester. Enoylpimeloyl-[acp] methyl ester + NADPH + H+ <=> Pimeloyl-[acyl-carrier protein] methyl ester + NADP+ (R10122, EC 1.3.1.10). Catalysed by enoyl-[acyl-carrier protein] reductase I: fabI.
(10) Pimeloyl-[acyl-carrier protein] methyl ester => Pimeloyl-[acyl-carrier protein]. Reaction R09725. No gene is listed for this step.

Tetrahydrofolate biosynthesis, mediated by ribA and trpF, GTP => THF (module M00840, partly present):
(1) GTP => 2,5-Diamino-6-(5-phospho-D-ribosylamino)pyrimidin-4(3H)-one. Reaction R00425 (ribB), as in step 1 of module M00125.
(2) 2,5-Diamino-6-(5-phospho-D-ribosylamino)pyrimidin-4(3H)-one => Dihydroneopterin phosphate. Reaction R11072. No gene is listed for this step.
(3) Dihydroneopterin phosphate => 7,8-Dihydroneopterin. Reaction R04621. No gene is listed for this step.
(4) 7,8-Dihydroneopterin => 6-(Hydroxymethyl)-7,8-dihydropterin. 7,8-Dihydroneopterin <=> Glycolaldehyde + 6-(Hydroxymethyl)-7,8-dihydropterin (R03504, EC 4.1.2.25). Catalysed by 7,8-dihydroneopterin aldolase/epimerase/oxygenase: folB (PR017_07690).
(5) 6-(Hydroxymethyl)-7,8-dihydropterin => 6-Hydroxymethyl-7,8-dihydropterin diphosphate. ATP + 6-(Hydroxymethyl)-7,8-dihydropterin <=> AMP + 6-Hydroxymethyl-7,8-dihydropterin diphosphate (R03503, EC 2.7.6.3). Catalysed by 2-amino-4-hydroxy-6-hydroxymethyldihydropteridine diphosphokinase: folK (PR017_07685).
(6) From the product of step 4: 6-(Hydroxymethyl)-7,8-dihydropterin => Dihydropteroate. 6-(Hydroxymethyl)-7,8-dihydropterin + 4-Aminobenzoate <=> Dihydropteroate + H2O (R03066, EC 2.5.1.15). Catalysed by dihydropteroate synthase: folP (PR017_07695).
(7) From the product of step 5: 6-Hydroxymethyl-7,8-dihydropterin diphosphate => Dihydropteroate. 6-Hydroxymethyl-7,8-dihydropterin diphosphate + 4-Aminobenzoate <=> Diphosphate + Dihydropteroate (R03067, EC 2.5.1.15). Catalysed by dihydropteroate synthase: folP.
(8) Dihydropteroate => Dihydrofolate. ATP + Dihydropteroate + L-Glutamate <=> ADP + Orthophosphate + Dihydrofolate (R02237, EC 6.3.2.12, 6.3.2.17). Catalysed by dihydrofolate synthase / folylpolyglutamate synthase: PR017_15705.
(9) Dihydrofolate <=> Tetrahydrofolate. Tetrahydrofolate + NAD+ <=> Dihydrofolate + NADH + H+ (R00936, EC 1.5.1.3). Catalysed by dihydrofolate reductase: PR017_08970. Alternatively: Tetrahydrofolate + NADP+ <=> Dihydrofolate + NADPH + H+ (R00939, EC 1.5.1.3). Catalysed by dihydrofolate reductase: PR017_08970.

De novo pyrimidine biosynthesis, glutamine (+ PRPP) => UMP (module M00051, partly present):
(1) L-Glutamine => Carbamoyl phosphate. 2 ATP + L-Glutamine + HCO3- + H2O <=> 2 ADP + Orthophosphate + L-Glutamate + Carbamoyl phosphate (R00575, EC 6.3.5.5). Catalysed by carbamoyl-phosphate synthase large subunit: carB (PR017_09865); carbamoyl-phosphate synthase small subunit: carA (PR017_09805).
(2) Carbamoyl phosphate => N-Carbamoyl-L-aspartate. Carbamoyl phosphate + L-Aspartate <=> Orthophosphate + N-Carbamoyl-L-aspartate (R01397, EC 2.1.3.2). Catalysed by aspartate carbamoyltransferase catalytic subunit: PR017_05185.
(3) N-Carbamoyl-L-aspartate => (S)-Dihydroorotate. (S)-Dihydroorotate + H2O <=> N-Carbamoyl-L-aspartate (R01993, EC 3.5.2.3). Catalysed by dihydroorotase: pyrC (PR017_00480), PR017_05180.
(4) (S)-Dihydroorotate => Orotate. (S)-Dihydroorotate + Quinone <=> Orotate + Hydroquinone (R01868, EC 1.3.5.2). Catalysed by dihydroorotate dehydrogenase: PR017_00815.
(5) Orotate + 5-Phospho-alpha-D-ribose 1-diphosphate => Orotidine 5'-phosphate. Orotidine 5'-phosphate + Diphosphate <=> Orotate + 5-Phospho-alpha-D-ribose 1-diphosphate (R01870, EC 2.4.2.10). Catalysed by orotate phosphoribosyltransferase: PR017_00465.
(6) Orotidine 5'-phosphate => UMP. Orotidine 5'-phosphate <=> UMP + CO2 (R00965, EC 4.1.1.23). Catalysed by orotidine-5'-phosphate decarboxylase: pyrF (PR017_17185).

Ubiquinone biosynthesis, prokaryotes, chorismate (+ polyprenyl-PP) => ubiquinol (module M00117, partly present):
(1) Chorismate <=> 4-Hydroxybenzoate. Reaction R01302. No gene is listed for this step.
(2) 4-Hydroxybenzoate + all-trans-Polyprenyl diphosphate => 4-Hydroxy-3-polyprenylbenzoate. all-trans-Polyprenyl diphosphate + 4-Hydroxybenzoate <=> 4-Hydroxy-3-polyprenylbenzoate + Diphosphate (R05000, EC 2.5.1.39). Catalysed by 4-hydroxybenzoate polyprenyltransferase: ubiA (PR017_02165).
(3) 4-Hydroxy-3-polyprenylbenzoate => 2-Polyprenylphenol. Reaction R04985. No gene is listed for this step.
(4) 2-Polyprenylphenol => 2-Polyprenyl-6-hydroxyphenol. Reaction R08768. No gene is listed for this step.
(5) 2-Polyprenyl-6-hydroxyphenol => 2-Polyprenyl-6-methoxyphenol. 2-Polyprenyl-6-hydroxyphenol + S-Adenosyl-L-methionine <=> 2-Polyprenyl-6-methoxyphenol + S-Adenosyl-L-homocysteine (R08769, EC 2.1.1.222). Catalysed by 2-polyprenyl-6-hydroxyphenyl methylase / 3-demethylubiquinone-9 3-methyltransferase: ubiG (PR017_13675).
(6) 2-Polyprenyl-6-methoxyphenol => 2-Methoxy-6-all-trans-polyprenyl-1,4-benzoquinol. 2-Polyprenyl-6-methoxyphenol + Oxygen <=> 2-Methoxy-6-all-trans-polyprenyl-1,4-benzoquinol + H2O (R12658, EC 1.14.13.-). Catalysed by 2-octaprenyl-6-methoxyphenol hydroxylase: PR017_06415, PR017_14750.
(7) 2-Methoxy-6-all-trans-polyprenyl-1,4-benzoquinol => 5-Methoxy-2-methyl-3-(all-trans-polyprenyl)benzene-1,4-diol. S-Adenosyl-L-methionine + 2-Methoxy-6-all-trans-polyprenyl-1,4-benzoquinol <=> S-Adenosyl-L-homocysteine + 5-Methoxy-2-methyl-3-(all-trans-polyprenyl)benzene-1,4-diol (R09737, EC 2.1.1.201). Catalysed by demethylmenaquinone methyltransferase / 2-methoxy-6-polyprenyl-1,4-benzoquinol methylase: ubiE (PR017_17740).
(8) 5-Methoxy-2-methyl-3-(all-trans-polyprenyl)benzene-1,4-diol => 3-Demethylubiquinol. Reaction R12067. No gene is listed for this step.
(9) 3-Demethylubiquinol => Ubiquinol. S-Adenosyl-L-methionine + 3-Demethylubiquinol <=> S-Adenosyl-L-homocysteine + Ubiquinol (R12657, EC 2.1.1.64). Catalysed by 2-polyprenyl-6-hydroxyphenyl methylase / 3-demethylubiquinone-9 3-methyltransferase: ubiG.

Pyridoxal phosphate biosynthesis, erythrose-4P => pyridoxal-P (module M00124, partly present):
(1) D-Erythrose 4-phosphate <=> 4-Phospho-D-erythronate. Reaction R01825. No gene is listed for this step.
(2) 4-Phospho-D-erythronate <=> 2-Oxo-3-hydroxy-4-phosphobutanoate. Reaction R04210. No gene is listed for this step.
(3) 2-Oxo-3-hydroxy-4-phosphobutanoate <=> O-Phospho-4-hydroxy-L-threonine. O-Phospho-4-hydroxy-L-threonine + 2-Oxoglutarate <=> 2-Oxo-3-hydroxy-4-phosphobutanoate + L-Glutamate (R05085, EC 2.6.1.52). Catalysed by phosphoserine aminotransferase: PR017_23635.
(4) O-Phospho-4-hydroxy-L-threonine => 2-Amino-3-oxo-4-phosphonooxybutyrate. O-Phospho-4-hydroxy-L-threonine + NAD+ <=> 2-Amino-3-oxo-4-phosphonooxybutyrate + NADH + H+ (R05681, EC 1.1.1.262). Catalysed by 4-hydroxythreonine-4-phosphate dehydrogenase: pdxA (PR017_04315).
(5) 2-Amino-3-oxo-4-phosphonooxybutyrate => 3-Amino-2-oxopropyl phosphate. 2-Amino-3-oxo-4-phosphonooxybutyrate <=> 3-Amino-2-oxopropyl phosphate + CO2 (R07406, EC 1.1.1.262). Catalysed by 4-hydroxythreonine-4-phosphate dehydrogenase: pdxA.
(6) 3-Amino-2-oxopropyl phosphate => Pyridoxine phosphate. 3-Amino-2-oxopropyl phosphate + 1-Deoxy-D-xylulose 5-phosphate <=> Pyridoxine phosphate + Orthophosphate + 2 H2O (R05838, EC 2.6.99.2). Catalysed by pyridoxine 5-phosphate synthase: PR017_08895.
(7) Pyridoxine phosphate => Pyridoxal phosphate. Pyridoxine phosphate + Oxygen <=> Hydrogen peroxide + Pyridoxal phosphate (R00278, EC 1.4.3.5). Catalysed by pyridoxamine 5'-phosphate oxidase: pdxH (PR017_02370).

Thiamine biosynthesis, prokaryotes, AIR (+ DXP/glycine) => TMP/TPP (module M00895, partly present):
(1) Sulfur-carrier protein => Adenylyl-[sulfur-carrier protein]. Reaction R07459. No gene is listed for this step.
(2) Adenylyl-[sulfur-carrier protein] => Thiocarboxy-[sulfur-carrier protein]. Reaction R07461. No gene is listed for this step.
(3) New starting compound: Glycine => Iminoglycine. Glycine + Oxygen <=> Iminoglycine + Hydrogen peroxide (R07463, EC 1.4.3.19). Catalysed by glycine oxidase: PR017_10600, PR017_18365.
(4) 1-Deoxy-D-xylulose 5-phosphate + Iminoglycine + Thiocarboxy-[sulfur-carrier protein] => 2-[(2R,5Z)-2-Carboxy-4-methylthiazol-5(2H)-ylidene]ethyl phosphate. 1-Deoxy-D-xylulose 5-phosphate + Iminoglycine + Thiocarboxy-[sulfur-carrier protein] <=> 2-[(2R,5Z)-2-Carboxy-4-methylthiazol-5(2H)-ylidene]ethyl phosphate + Sulfur-carrier protein + 2 H2O (R10247, EC 2.8.1.10). Catalysed by thiazole synthase: PR017_18355.
(5) 2-[(2R,5Z)-2-Carboxy-4-methylthiazol-5(2H)-ylidene]ethyl phosphate => 2-(2-Carboxy-4-methylthiazol-5-yl)ethyl phosphate. Reaction R09977. No gene is listed for this step.
(6) New starting compound: Aminoimidazole ribotide => 4-Amino-2-methyl-5-(phosphooxymethyl)pyrimidine. Aminoimidazole ribotide + S-Adenosyl-L-methionine <=> 4-Amino-2-methyl-5-(phosphooxymethyl)pyrimidine + 5'-Deoxyadenosine + L-Methionine + Formate + CO (R03472, EC 4.1.99.17). Catalysed by phosphomethylpyrimidine synthase: thiC (PR017_18370).
(7) 4-Amino-2-methyl-5-(phosphooxymethyl)pyrimidine => 4-Amino-5-hydroxymethyl-2-methylpyrimidine diphosphate. ATP + 4-Amino-2-methyl-5-(phosphooxymethyl)pyrimidine <=> ADP + 4-Amino-5-hydroxymethyl-2-methylpyrimidine diphosphate (R04509, EC 2.7.4.7). Catalysed by hydroxymethylpyrimidine/phosphomethylpyrimidine kinase: thiD (PR017_18345).
(8) 4-Amino-5-hydroxymethyl-2-methylpyrimidine diphosphate + 2-(2-Carboxy-4-methylthiazol-5-yl)ethyl phosphate => Thiamin monophosphate. 4-Amino-5-hydroxymethyl-2-methylpyrimidine diphosphate + 2-(2-Carboxy-4-methylthiazol-5-yl)ethyl phosphate <=> Thiamin monophosphate + Diphosphate + CO2 (R10712, EC 2.5.1.3). Catalysed by thiamine-phosphate pyrophosphorylase: PR017_11870, PR017_18350.
(9) Thiamin monophosphate => Thiamin diphosphate. Reaction R00617. No gene is listed for this step.

Pantothenate biosynthesis, valine/L-aspartate => pantothenate (module M00119, partly present):
(1) L-Valine <=> 3-Methyl-2-oxobutanoic acid. L-Valine + 2-Oxoglutarate <=> 3-Methyl-2-oxobutanoic acid + L-Glutamate (R01214, EC 2.6.1.42). Catalysed by branched-chain amino acid aminotransferase: PR017_03150, PR017_09720.
(2) 3-Methyl-2-oxobutanoic acid => 2-Dehydropantoate. 5,10-Methylenetetrahydrofolate + 3-Methyl-2-oxobutanoic acid + H2O <=> Tetrahydrofolate + 2-Dehydropantoate (R01226, EC 2.1.2.11). Catalysed by 3-methyl-2-oxobutanoate hydroxymethyltransferase: panB (PR017_09110).
(3) 2-Dehydropantoate => (R)-Pantoate. (R)-Pantoate + NADP+ <=> 2-Dehydropantoate + NADPH + H+ (R02472, EC 1.1.1.169). Catalysed by 2-dehydropantoate 2-reductase: PR017_05810, PR017_16500, PR017_27960.
(4) New starting compound: L-Aspartate => beta-Alanine. Reaction R00489. No gene is listed for this step.
(5) (R)-Pantoate + beta-Alanine => Pantothenate. ATP + (R)-Pantoate + beta-Alanine <=> AMP + Diphosphate + Pantothenate (R02473, EC 6.3.2.1). Catalysed by pantoate--beta-alanine ligase: panC (PR017_09105).

Further reactions:
Demethylmenaquinol => Menaquinol. Demethylmenaquinol + S-Adenosyl-L-methionine <=> Menaquinol + S-Adenosyl-L-homocysteine (R09736, EC 2.1.1.163). Catalysed by demethylmenaquinone methyltransferase / 2-methoxy-6-polyprenyl-1,4-benzoquinol methylase: ubiE.
Coproporphyrin III => Fe-coproporphyrin III. Fe-coproporphyrin III + 2 H+ <=> Coproporphyrin III + Fe2+ (R11329, EC 4.99.1.9). Catalysed by protoporphyrin/coproporphyrin ferrochelatase: hemH.
L-Tryptophan => L-Formylkynurenine. L-Tryptophan + Oxygen <=> L-Formylkynurenine (R00678, EC 1.13.11.11). Catalysed by tryptophan 2,3-dioxygenase: PR017_26830.
Nicotinate D-ribonucleotide => Deamino-NAD+. ATP + Nicotinate D-ribonucleotide <=> Diphosphate + Deamino-NAD+ (R03005, EC 2.7.7.18). Catalysed by nicotinate-nucleotide adenylyltransferase: PR017_15365.
Deamino-NAD+ => NAD+. ATP + Deamino-NAD+ + L-Glutamine + H2O <=> AMP + Diphosphate + NAD+ + L-Glutamate (R00257, EC 6.3.5.1). Catalysed by NAD+ synthase (glutamine-hydrolysing): PR017_14710.
Glycine => 5-Aminolevulinate. Succinyl-CoA + Glycine <=> 5-Aminolevulinate + CoA + CO2 (R00830, EC 2.3.1.37). Catalysed by 5-aminolevulinate synthase: hemA (PR017_14165).
Sirohydrochlorin => Siroheme. Siroheme + 2 H+ <=> Fe2+ + Sirohydrochlorin (R02864, EC 4.99.1.4). Catalysed by uroporphyrin-III C-methyltransferase / precorrin-2 dehydrogenase / sirohydrochlorin ferrochelatase: cysG.
D-Glucose 1-phosphate => UDP-glucose. UTP + D-Glucose 1-phosphate <=> Diphosphate + UDP-glucose (R00289, EC 2.7.7.9). Catalysed by UTP--glucose-1-phosphate uridylyltransferase: galU (PR017_12070), galU (PR017_21365).
UDP-glucose => UDP-glucuronate. UDP-glucose + H2O + 2 NAD+ <=> UDP-glucuronate + 2 NADH + 2 H+ (R00286, EC 1.1.1.22). Catalysed by UDPglucose 6-dehydrogenase: PR017_12690, PR017_21375.
L-Gulonate => L-Gulono-1,4-lactone. L-Gulono-1,4-lactone + H2O <=> L-Gulonate (R02933, EC 3.1.1.17). Catalysed by gluconolactonase: PR017_01020, PR017_25465, PR017_27545.
Thiamine => Thiamin diphosphate. ATP + Thiamine <=> AMP + Thiamin diphosphate (R00619, EC 2.7.6.2). Catalysed by thiamine pyrophosphokinase: PR017_14905.
3-Sulfopyruvate => Sulfoacetaldehyde. 3-Sulfopyruvate <=> Sulfoacetaldehyde + CO2 (R05774, EC 4.1.1.79). Catalysed by sulfopyruvate decarboxylase subunit alpha: PR017_18880.
3-Aminopropanal => beta-Alanine. 3-Aminopropanal + NAD+ + H2O <=> beta-Alanine + NADH + H+ (R00904, EC 1.2.1.3). Catalysed by aldehyde dehydrogenase (NAD+): PR017_18845, PR017_22965, PR017_28150, PR017_28175.
Chorismate => 4-Amino-4-deoxychorismate. Chorismate + L-Glutamine <=> 4-Amino-4-deoxychorismate + L-Glutamate (R01716, EC 2.6.1.85). Catalysed by para-aminobenzoate synthetase component I: PR017_11970.
4-Amino-4-deoxychorismate => 4-Aminobenzoate. 4-Amino-4-deoxychorismate <=> 4-Aminobenzoate + Pyruvate (R05553, EC 4.1.3.38). Catalysed by 4-amino-4-deoxychorismate lyase: PR017_11965.
Phylloquinone => Phylloquinol. Phylloquinone + NADH + H+ <=> Phylloquinol + NAD+ (R03816, EC 1.6.5.2). Catalysed by NAD(P)H dehydrogenase (quinone): wrbA (PR017_05875); NAD(P)H dehydrogenase (quinone): PR017_08890.
Heme => Heme O. Heme + H2O + trans,trans-Farnesyl diphosphate <=> Heme O + Diphosphate (R07411, EC 2.5.1.141). Catalysed by heme o synthase: PR017_02415.
Heme O => Heme A. Heme O + H2O + 2 Acceptor <=> Heme A + 2 Reduced acceptor (R07412, EC 1.17.99.9). Catalysed by heme a synthase: PR017_04785.
GTP => 7,8-Dihydroneopterin 3'-triphosphate. GTP + H2O <=> 7,8-Dihydroneopterin 3'-triphosphate + Formate (R00424, EC 3.5.4.16). Catalysed by GTP cyclohydrolase IA: folE (PR017_06890), folE (PR017_26420).
7,8-Dihydroneopterin 3'-triphosphate => 6-Pyruvoyltetrahydropterin. 7,8-Dihydroneopterin 3'-triphosphate <=> 6-Pyruvoyltetrahydropterin + Triphosphate (R04286, EC 4.2.3.12). Catalysed by 6-pyruvoyltetrahydropterin/6-carboxytetrahydropterin synthase: queD (PR017_12040).
4-Methyl-5-(2-phosphooxyethyl)thiazole + 4-Amino-5-hydroxymethyl-2-methylpyrimidine diphosphate => Thiamin monophosphate. 4-Amino-5-hydroxymethyl-2-methylpyrimidine diphosphate + 4-Methyl-5-(2-phosphooxyethyl)thiazole <=> Diphosphate + Thiamin monophosphate (R03223, EC 2.5.1.3). Catalysed by thiamine-phosphate pyrophosphorylase: PR017_11870, PR017_18350.
Menaquinone => Menaquinol. Menaquinone + H+ + NADH <=> Menaquinol + NAD+ (R02964, EC 1.6.5.2). Catalysed by NAD(P)H dehydrogenase (quinone): wrbA; NAD(P)H dehydrogenase (quinone): PR017_08890.
NAD+ => NADP+. ATP + NAD+ <=> ADP + NADP+ (R00104, EC 2.7.1.23). Catalysed by NAD+ kinase: PR017_05420.
Dihydrofolate <=> Folate. Dihydrofolate + NAD+ <=> Folate + NADH + H+ (R02235, EC 1.5.1.3). Catalysed by dihydrofolate reductase: PR017_08970.
Folate => Tetrahydrofolate. Tetrahydrofolate + 2 NAD+ <=> Folate + 2 NADH + 2 H+ (R00937, EC 1.5.1.3). Catalysed by dihydrofolate reductase: PR017_08970.
Tetrahydrofolate <=> THF-L-glutamate. ATP + Tetrahydrofolate + L-Glutamate <=> ADP + Orthophosphate + THF-L-glutamate (R00942, EC 6.3.2.17). Catalysed by dihydrofolate synthase / folylpolyglutamate synthase: PR017_15705.
Folate => Tetrahydrofolate. Tetrahydrofolate + 2 NADP+ <=> Folate + 2 NADPH + 2 H+ (R00940, EC 1.5.1.3). Catalysed by dihydrofolate reductase: PR017_08970.
Dihydrofolate <=> Folate. Dihydrofolate + NADP+ <=> Folate + NADPH + H+ (R02236, EC 1.5.1.3). Catalysed by dihydrofolate reductase: PR017_08970.
UDP-glucuronate <=> UDP-D-galacturonate (R01385, EC 5.1.3.6). Catalysed by UDP-glucuronate 4-epimerase: PR017_11215.
4-Amino-5-hydroxymethyl-2-methylpyrimidine => 4-Amino-2-methyl-5-(phosphooxymethyl)pyrimidine. ATP + 4-Amino-5-hydroxymethyl-2-methylpyrimidine <=> ADP + 4-Amino-2-methyl-5-(phosphooxymethyl)pyrimidine (R03471, EC 2.7.1.49). Catalysed by hydroxymethylpyrimidine/phosphomethylpyrimidine kinase: thiD.
Enzyme N6-(dihydrolipoyl)lysine <=> Enzyme N6-(lipoyl)lysine. Enzyme N6-(dihydrolipoyl)lysine + NAD+ <=> Enzyme N6-(lipoyl)lysine + NADH + H+ (R07618, EC 1.8.1.4). Catalysed by dihydrolipoyl dehydrogenase: lpdA (PR017_06280), lpdA (PR017_14275).
Pyridoxal <=> Pyridoxal phosphate. ATP + Pyridoxal <=> ADP + Pyridoxal phosphate (R00174, EC 2.7.1.35). Catalysed by pyridoxine kinase: pdxY (PR017_15455).
L-Methionine => S-Adenosyl-L-methionine. Orthophosphate + Diphosphate + S-Adenosyl-L-methionine <=> ATP + L-Methionine + H2O (R00177, EC 2.5.1.6). Catalysed by S-adenosylmethionine synthetase: metK (PR017_00240).
Nicotinamide => Nicotinate. Nicotinamide + H2O <=> Nicotinate + Ammonia (R01268, EC 3.5.1.19). Catalysed by nicotinamidase/pyrazinamidase: pncA (PR017_09090).
Nicotinate => Nicotinate D-ribonucleotide. Nicotinate D-ribonucleotide + Diphosphate + ADP + Orthophosphate <=> Nicotinate + 5-Phospho-alpha-D-ribose 1-diphosphate + ATP + H2O + H+ (R01724, EC 6.3.4.21). Catalysed by nicotinate phosphoribosyltransferase: pncB (PR017_16435).
Cob(I)alamin => Cobamide coenzyme. ATP + Cob(I)alamin <=> Triphosphate + Cobamide coenzyme (R01492, EC 2.5.1.17). Catalysed by cob(I)alamin adenosyltransferase: PR017_13850; cob(I)alamin adenosyltransferase: cobO.
Pyridoxine <=> Pyridoxine phosphate. ATP + Pyridoxine <=> ADP + Pyridoxine phosphate (R01909, EC 2.7.1.35). Catalysed by pyridoxine kinase: pdxY.
L-Cysteine => [Enzyme]-S-sulfanylcysteine. [Enzyme]-cysteine + L-Cysteine <=> [Enzyme]-S-sulfanylcysteine + L-Alanine (R07460, EC 2.8.1.7). Catalysed by cysteine desulfurase: PR017_07370.
Reduced FMN => Dimethylbenzimidazole. Reduced FMN + Oxygen <=> Dimethylbenzimidazole + D-Erythrose 4-phosphate + H2O (R09083, EC 1.13.11.79). Catalysed by 5,6-dimethylbenzimidazole synthase: bluB (PR017_07830).
7,8-Dihydrobiopterin => Tetrahydrobiopterin. Tetrahydrobiopterin + NADP+ <=> 7,8-Dihydrobiopterin + NADPH + H+ (R11765, EC 1.5.1.3). Catalysed by dihydrofolate reductase: PR017_08970.
THF-polyglutamate <=> THF-polyglutamate. ATP + THF-polyglutamate(n) + L-Glutamate <=> ADP + Orthophosphate + THF-polyglutamate(n+1) (R04241, EC 6.3.2.17). Catalysed by dihydrofolate synthase / folylpolyglutamate synthase: PR017_15705.

Modules complete in this genome:
Adenine ribonucleotide biosynthesis, IMP => ADP,ATP (M00049)
Pyrimidine ribonucleotide biosynthesis, UMP => UDP/UTP,CDP/CTP (M00052)
C1-unit interconversion, prokaryotes (M00140)
Glutathione biosynthesis, glutamate => glutathione (M00118)
Coenzyme A biosynthesis, pantothenate => CoA (M00120)
Lipoic acid biosynthesis, plants and bacteria, octanoyl-ACP => dihydrolipoyl-E2/H (M00881)
Molybdenum cofactor biosynthesis, GTP => molybdenum cofactor (M00880)
Cobalamin biosynthesis, aerobic, uroporphyrinogen III => precorrin 2 => cobyrinate a,c-diamide (M00925)
